Fructose and mannose metabolism in Rothia mucilaginosa DY 18
Subsystem of AGORA2 Rothia mucilaginosa DY 18, a genome-scale metabolic model of Rothia mucilaginosa DY 18, version 2.01. It holds 9 reactions and 8 genes.

1. Fucokinase, EC 2.7.1.52
   ATP + L-fucose -> ADP + L-Fucose 1-phosphate + H+  (cytosol)
   Genes: g.2950.peg.663
   MetaNetX MNXR99595

2. Hexokinase (D-Mannose:ATP), EC 2.7.1.1, 2.7.1.7
   ATP + D-Mannose -> ADP + H+ + D-Mannose 6-phosphate  (cytosol)
   Rhea 11031; KEGG R01326; MetaNetX MNXR95795

3. Mannose-6-Phosphate Isomerase, EC 5.3.1.8
   D-Mannose 6-phosphate <-> D-Fructose 6-phosphate  (cytosol)
   Genes: g.2950.peg.345
   KEGG R01819; MetaNetX MNXR101382

4. Phosphomannomutase, EC 5.4.2.8
   D-Mannose 1-phosphate <-> D-Mannose 6-phosphate  (cytosol)
   Genes: g.2950.peg.149
   Rhea 11143; KEGG R01818; MetaNetX MNXR101729

5. Mannose-1-Phosphate Guanylyltransferase (GDP), EC 2.7.7.22
   GDP + H+ + D-Mannose 1-phosphate -> GDP-alpha-D-mannose(2-) + phosphate  (cytosol)
   Genes: g.2950.peg.210 or g.2950.peg.210
   Rhea 12908; KEGG R00883; MetaNetX MNXR101376

6. xylose isomerase, EC 5.3.1.5
   D-glucose <-> D-Fructose  (cytosol)
   Genes: g.2950.peg.1072
   MetaNetX MNXR93649

7. Hexokinase (D-Fructose:ATP), EC 2.7.1.1, 2.7.1.4
   ATP + D-Fructose -> ADP + D-Fructose 6-phosphate + H+  (cytosol)
   Genes: g.2950.peg.1190
   KEGG R00867; MetaNetX MNXR100614

8. Ketohexokinase, EC 2.7.1.3
   ATP + D-Fructose -> ADP + D-Fructose 1-phosphate + H+  (cytosol)
   Genes: g.2950.peg.1688
   Rhea 18148; KEGG R00866; MetaNetX MNXR100936

9. D-Fructose 1-Phosphate D-Glyceraldehyde-3-Phosphate-Lyase, EC 4.1.2.13
   D-Fructose 1-phosphate <-> Dihydroxyacetone phosphate + D-Glyceraldehyde  (cytosol)
   Genes: g.2950.peg.1280
   Rhea 30854; KEGG R02568; MetaNetX MNXR99460

Genes: g.2950.peg.1280, g.2950.peg.663, g.2950.peg.1190, g.2950.peg.1688, g.2950.peg.210, g.2950.peg.345, g.2950.peg.149, g.2950.peg.1072